KBase model GCF_001559115.1, a genome-scale metabolic model of Staphylococcus simulans: subsystems with one or two reactions
The model file names no subsystems; reactions are grouped by the subsystem or pathway that their identifiers have in BiGG, VMH, KEGG or MetaCyc, so a group may be only a fragment of its pathway.

S-adenosyl-L-methionine cycle I
1. S-ribosylhomocysteine lyase (rxn05958_c0), EC 4.4.1.21
   S-Ribosylhomocysteine -> Homocysteine + 4-5-dihydroxy-2-3-pentanedione  (cytosol)
   Genes: AL483_RS01690

glycerol-3-phosphate to cytochrome bo oxidase electron transfer
1. sn-glycerol 3-phosphate:ubiquinone-8 oxidoreductase (rxn08556_c0), EC 1.1.5.3, 1.1.99.5
   Glycerol-3-phosphate + Ubiquinone-8 -> Glycerone-phosphate + Ubiquinol-8  (cytosol)
   Genes: AL483_RS05195
2. anaerobic glycerol-3-phosphate dehydrogenase (rxn08558_c0), EC 1.1.5.3, 1.1.99.5
   Glycerol-3-phosphate + 2-Demethylmenaquinone 8 -> Glycerone-phosphate + 2-Demethylmenaquinol 8  (cytosol)
   Genes: AL483_RS05195

(aminomethyl)phosphonate degradation
1. diphosphate phosphohydrolase (rxn00001_c0), EC 3.6.1.1
   H2O + PPi -> 2 Phosphate + H+  (cytosol)
   Genes: AL483_RS02350

Methionine Metabolism
1. L-Serine hydro-lyase (adding homocysteine) (rxn00953_c0), EC 4.2.1.22
   L-Serine + Homocysteine <-> H2O + Cystathionine  (cytosol)
   Genes: AL483_RS09470

Cysteine Metabolism
1. O3-acetyl-L-serine:thiosulfate 2-amino-2-carboxyethyltransferase (reducing, L-cysteine-forming) (rxn05733_c0), EC 2.5.1.47, 2.5.1.49
   H2S2O3 + O-Acetyl-L-serine + trdrd -> Acetate + H+ + Sulfite + L-Cysteine + trdox  (cytosol)
   Genes: AL483_RS09105

Taurine and hypotaurine metabolism
1. ATP:acetate phosphotransferase (rxn00225_c0), EC 2.7.2.1, 2.7.2.15
   ATP + Acetate <-> ADP + Acetylphosphate  (cytosol)
   Genes: AL483_RS03365
2. acetyl-CoA:phosphate acetyltransferase (rxn00173_c0), EC 2.3.1.8
   Phosphate + Acetyl-CoA <-> CoA + Acetylphosphate  (cytosol)
   Genes: AL483_RS08615

Polycyclic aromatic hydrocarbon degradation
1. 1-hydroxy-2-naphthoate,NADH:oxygen oxidoreductase (2-hydroxylating, decarboxylating) (rxn03906_c0), EC 1.14.13.1, 1.14.13.135
   NADH + O2 + 2 H+ + 1-Hydroxy-2-naphthoate -> H2O + NAD + CO2 + 1,2-Naphthalenediol  (cytosol)
   Genes: AL483_RS00805

spermine and spermidine degradation I
1. Spermidine acetyltransferase (rxn09264_c0), EC 2.3.1.57
   Acetyl-CoA + Spermidine -> CoA + H+ + N1-Acetylspermidine  (cytosol)
   Genes: AL483_RS10005

Inositol phosphate metabolism
1. 1D-myo-Inositol 1-phosphate phosphohydrolase (rxn00881_c0), EC 3.1.3.25
   H2O + Inositol 1-phosphate -> Phosphate + L-Inositol  (cytosol)
   Genes: AL483_RS06290
2. 1D-myo-Inositol 4-phosphate phosphohydrolase (rxn00882_c0), EC 3.1.3.25
   H2O + Inositol 4-phosphate -> Phosphate + L-Inositol  (cytosol)
   Genes: AL483_RS06290

Purine and Pyrimidine Biosynthesis
1. dihydroorotic acid (menaquinone-8) (rxn08336_c0), EC 1.3.3.1
   S-Dihydroorotate + Menaquinone 8 -> Orotate + Menaquinol 8  (cytosol)
   Genes: AL483_RS05870 and AL483_RS05875

Fatty Acid Degradation
1. (S)-3-Hydroxybutanoyl-CoA:NAD+ oxidoreductase (rxn01451_c0), EC 1.1.1.211, 1.1.1.35
   NAD + (S)-3-Hydroxybutyryl-CoA <-> NADH + H+ + Acetoacetyl-CoA  (cytosol)
   Genes: AL483_RS09555 and AL483_RS00575 and AL483_RS10575
2. Acetyl-CoA:acetyl-CoA C-acetyltransferase (rxn00178_c0), EC 2.3.1.9
   2 Acetyl-CoA <-> CoA + Acetoacetyl-CoA  (cytosol)
   Genes: (AL483_RS11935 and AL483_RS00400) or (AL483_RS00400 and AL483_RS11935)

poly(ribitol phosphate) wall teichoic acid biosynthesis I (B. subtilis)
1. UDP-N-acetyl-D-mannosamine:N-acetyl-beta-D-glucosaminyldiphosphoundecaprenol beta-1,4-N-acetylmannosaminyltransferase (rxn03852_c0), EC 2.4.1.187
   UDP-N-acetyl-D-mannosamine + Undecaprenyl diphospho N-acetyl-glucosamine <-> UDP + N-Acetyl-beta-D-mannosaminyl-1,4-N-acetyl-D- glucosaminyldiphosphoundecaprenol  (cytosol)
   Genes: AL483_RS08445

glycerol degradation I
1. glycerol transport in/out via diffusion reversible (rxn05581_c0)
   Glycerol [cytosol] <-> Glycerol [extracellular space]
   Genes: AL483_RS05205

Teichoic acid biosynthesis
1. trans-hexaprenyltranstransferase (rxn03891_c0), EC 2.5.1.-, 2.5.1.30
   Isopentenyldiphosphate + all-trans-Hexaprenyl diphosphate -> PPi + H+ + all-trans-Heptaprenyl diphosphate  (cytosol)
   Genes: AL483_RS04410 and AL483_RS04420

superpathway of phospholipid biosynthesis I (bacteria)
1. acyl-CoA:sn-glycerol-3-phosphate 1-O-acyltransferase (rxn10204_c0), EC 2.3.1.15
   Glycerol-3-phosphate + strcoa -> CoA + 1-octadecanoyl-sn-glycerol 3-phosphate  (cytosol)
   Genes: AL483_RS04960 and AL483_RS05655

Carbon fixation in photosynthetic organisms
1. Sedoheptulose 1,7-bisphosphate D-glyceraldehyde-3-phosphate-lyase (rxn01334_c0), EC 4.1.2.-, 4.1.2.13
   Sedoheptulose 1,7-bisphosphate <-> Glycerone-phosphate + D-Erythrose4-phosphate  (cytosol)
   Genes: AL483_RS01735 or AL483_RS11605
2. D-Fructose 6-phosphate:D-glyceraldehyde-3-phosphate glycolaldehyde transferase (rxn00785_c0), EC 2.2.1.1
   D-fructose-6-phosphate + Glyceraldehyde3-phosphate <-> D-Xylulose5-phosphate + D-Erythrose4-phosphate  (cytosol)
   Genes: AL483_RS05010

Peptidoglycan Metabolism
1. Undecaprenyl-diphospho-N-acetylmuramoyl-(N-acetylglucosamine)- (rxn03406_c0), EC 6.3.1.2
   ATP + NH3 + Undecaprenyl-diphospho-N-acetylmuramoyl-(N-acetylglucosamine)-L-alanyl-D-glutamyl-L-lysyl-D-alanyl-D-alanine -> ADP + Phosphate + H+ + Undecaprenyl-diphospho-N-acetylmuramoyl-(N-acetylglucosamine)-L-alanyl-D-glutaminyl-L-lysyl-D-alanyl-D-alanine  (cytosol)
   Genes: AL483_RS05150

Aminobenzoate degradation
1. Acylamide aminohydrolase (rxn03869_c0), EC 3.5.1.4
   H2O + Benzamide -> NH3 + Benzoate  (cytosol)
   Genes: AL483_RS02180
2. 4-Nitrophenyl phosphate phosphohydrolase (rxn02166_c0), EC 3.1.3.1, 3.1.3.2, 3.1.3.41
   H2O + 4-Nitrophenyl phosphate -> Phosphate + PNP  (cytosol)
   Genes: AL483_RS08640

Synthesis and degradation of ketone bodies
1. acetyl-CoA:acetoacetyl-CoA C-acetyltransferase (thioester-hydrolysing, carboxymethyl-forming) (rxn01454_c0), EC 2.3.3.10, 4.1.3.5
   H2O + Acetyl-CoA + Acetoacetyl-CoA -> CoA + H+ + HMG-CoA  (cytosol)
   Genes: AL483_RS00395

Transport, periplasmatic
1. Uridine permease (rxn05199_c0)
   H+ [extracellular space] + Uridine [extracellular space] <-> H+ [cytosol] + Uridine [cytosol]
   Genes: AL483_RS08960

Lipoic acid metabolism
1. ATP:lipoate adenylyltransferase (rxn07584_c0), EC 2.7.7.63
   ATP + Lipoate <-> PPi + Lipoyl-AMP  (cytosol)
   Genes: AL483_RS06725

superoxide radicals degradation
1. Superoxide:superoxide oxidoreductase (rxn00206_c0), EC 1.15.1.1
   2 H+ + 2 O2- -> O2 + H2O2  (cytosol)
   Genes: AL483_RS04055 or AL483_RS04055

superpathway of chorismate metabolism
1. GTP 7,8-8,9-dihydrolase (rxn00299_c0), EC 3.5.4.16
   H2O + GTP -> Formate + H+ + 7,8-Dihydroneopterin 3'-triphosphate  (cytosol)
   Genes: AL483_RS08700
2. 1,4-dihydroxy-2-naphthoate octaprenyltransferase (rxn08333_c0), EC 2.5.1.74
   1-4-Dihydroxy-2-naphthoate + Farnesylfarnesylgeraniol -> CO2 + PPi + 2-Demethylmenaquinol 8  (cytosol)

TCA cycle VII (acetate-producers)
1. FAD-dependent malate dehydrogenase (rxn08900_c0), EC 1.1.5.4, 1.1.99.16
   L-Malate + Ubiquinone-8 -> Oxaloacetate + Ubiquinol-8  (cytosol)
   Genes: AL483_RS11085 and AL483_RS00500

Dioxin degradation
1. salicylate,NADH:oxygen oxidoreductase (1-hydroxylating, decarboxylating) (rxn00589_c0), EC 1.14.13.1
   NADH + O2 + 2 H+ + SALC -> H2O + NAD + CO2 + Catechol  (cytosol)
   Genes: AL483_RS00805

Oxidoreduction of electron transfer metabolites
1. NADH dehydrogenase (ubiquinone-8 & 3.5 protons) (rxn10122_c0), EC 1.6.5.3
   NADH [cytosol] + 4.5 H+ [cytosol] + Ubiquinone-8 [cytosol] <-> NAD [cytosol] + 3.5 H+ [extracellular space] + Ubiquinol-8 [cytosol]
   Genes: AL483_RS11885

rubber biosynthesis
1. Farnesyl diphosphate:Isopentenyl diphosphate farnesyl cistransferase (rxn03843_c0), EC 2.5.1.-
   Isopentenyldiphosphate + Farnesyldiphosphate -> PPi + H+ + trans,trans,cis-Geranylgeranyl diphosphate  (cytosol)
   Genes: AL483_RS05480

Starch and sucrose metabolism
1. alpha,alpha-Trehalose-6-phosphate phosphoglucohydrolase (rxn00606_c0), EC 3.2.1.122, 3.2.1.93
   H2O + Trehalose 6-phosphate <-> D-Glucose + D-glucose-6-phosphate  (cytosol)
   Genes: AL483_RS09385
2. Sucrose 6-phosphate fructohydrolase (rxn02760_c0), EC 3.2.1.26
   H2O + 6-Phosphosucrose <-> D-glucose-6-phosphate + D-Fructose  (cytosol)
   Genes: AL483_RS05050 and AL483_RS02155

glycerol degradation V
1. Phosphoenolpyruvate:glycerone phosphotransferase (rxn00745_c0), EC 2.7.1.121
   Phosphoenolpyruvate + Glycerone <-> Pyruvate + Glycerone-phosphate  (cytosol)
   Genes: AL483_RS11810 or AL483_RS11810 or AL483_RS11805 or AL483_RS11800

Glutathione metabolism
1. L-cysteinylglycine dipeptidase (rxn00650_c0), EC 3.4.11.1, 3.4.11.2, 3.4.11.23
   H2O + Cys-Gly <-> Glycine + L-Cysteine  (cytosol)
   Genes: AL483_RS02475 or AL483_RS07240 or AL483_RS04165
2. glutathione gamma-glutamylaminopeptidase (rxn00350_c0), EC 2.3.2.2, 3.4.19.13
   L-Glutamate + Cys-Gly -> H2O + GSH  (cytosol)

heterolactic fermentation
1. rxn11040 (rxn11040_c0), EC 1.1.1.343, 1.1.1.44
   NAD + 6-Phospho-D-gluconate <-> NADH + CO2 + D-Ribulose5-phosphate  (cytosol)
   Genes: AL483_RS04270

ATP biosynthesis
1. F(1)-ATPase (rxn10042_c0), EC 3.6.3.14, 7.1.2.2
   ADP [cytosol] + Phosphate [cytosol] + 4 H+ [extracellular space] <-> H2O [cytosol] + ATP [cytosol] + 3 H+ [cytosol]
   Genes: AL483_RS01835 and AL483_RS01830 and AL483_RS01840 and AL483_RS01845 and AL483_RS01850 and AL483_RS01810

adenosylcobalamin biosynthesis II (aerobic)
1. S-adenosyl-L-methionine:uroporphyrinogen-III C-methyltransferase (rxn05005_c0), EC 2.1.1.107
   S-Adenosyl-L-methionine + UroporphyrinogenIII <-> S-Adenosyl-homocysteine + H+ + Precorrin 1  (cytosol)
   Genes: AL483_RS09580 and AL483_RS00345
2. S-adenosyl-L-methionine:precorrin-1 C-methyltransferase (rxn05006_c0), EC 2.1.1.107
   S-Adenosyl-L-methionine + Precorrin 1 <-> S-Adenosyl-homocysteine + Precorrin 2  (cytosol)
   Genes: AL483_RS09580 and AL483_RS00345

Tyrosine metabolism
1. rxn02883 (rxn02883_c0), EC 4.2.1.-
   2,4-Dihydroxyhept-2-enedioate -> H2O + 2-Oxohept-3-enedioate  (cytosol)
   Genes: AL483_RS09675

superpathway of methylglyoxal degradation
1. D-lactate dehydrogenase (rxn08783_c0), EC 1.1.-.-, 1.1.2.4, 1.1.5.-
   D-Lactate + Ubiquinone-8 -> Pyruvate + Ubiquinol-8  (cytosol)
   Genes: AL483_RS12520 and AL483_RS11765

aerobic respiration I (cytochrome c)
1. dihydronicotinamide adenine dinucleotide-coenzyme Q reductase (rxn08975_c0), EC 1.6.5.2, 1.6.5.3, 1.6.5.9
   NADH + H+ + Ubiquinone-8 -> NAD + Ubiquinol-8  (cytosol)
   Genes: AL483_RS00420 and AL483_RS07260 and AL483_RS07245
2. fumarate reductase complex (i.e. FRD, involved in anaerobic respiration, repressed in aerobic respiration) (rxn09272_c0), EC 1.3.5.1, 1.3.99.1
   Succinate + Ubiquinone-8 <-> Fumarate + Ubiquinol-8  (cytosol)
   Genes: AL483_RS06125 or AL483_RS06130 or (AL483_RS06125 and AL483_RS06120)

acetoin degradation
1. acetyl-CoA:acetoin O-acetyltransferase (rxn09953_c0), EC 2.3.1.190
   NAD + CoA + ACTN <-> NADH + Acetyl-CoA + H+ + Acetaldehyde  (cytosol)
   Genes: AL483_RS11225 and AL483_RS11220 and AL483_RS11215 and AL483_RS11230

ophiobolin F biosynthesis
1. geranylgeranyl-diphosphate:isopentenyl-diphosphate transtransferase (rxn05287_c0), EC 2.5.1.81
   Isopentenyldiphosphate + Geranylgeranyl diphosphate -> PPi + H+ + pendp  (cytosol)
   Genes: AL483_RS04420 or AL483_RS04410

enterobacterial common antigen biosynthesis
1. UDP-N-acetyl-D-glucosamine:undecaprenyl-phosphate N-acetyl-D-glucosamine phosphotransferase (rxn08040_c0), EC 2.7.8.33
   UDP-N-acetylglucosamine + Undecaprenylphosphate <-> UMP + Undecaprenyl diphospho N-acetyl-glucosamine  (cytosol)
   Genes: AL483_RS07855

Quinone Biosynthesis
1. PPTT (rxn03892_c0), EC 2.5.1.-, 2.5.1.33
   Isopentenyldiphosphate + pendp -> PPi + H+ + all-trans-Hexaprenyl diphosphate  (cytosol)
   Genes: AL483_RS04420 or AL483_RS04410

pyruvate to cytochrome bo oxidase electron transfer
1. pyruvic (cytochrome b1) dehydrogenase (rxn09167_c0), EC 1.2.2.2, 1.2.5.1
   H2O + Pyruvate + Ubiquinone-8 -> CO2 + Acetate + Ubiquinol-8  (cytosol)
   Genes: AL483_RS12450 or AL483_RS12450

long-chain fatty acid activation
1. acyl-coenzyme A ligase (rxn09449_c0), EC 6.2.1.3
   ATP + CoA + ocdca -> PPi + AMP + H+ + strcoa  (cytosol)
   Genes: AL483_RS11930
2. acyl-coenzyme A ligase (rxn05736_c0), EC 6.2.1.3
   ATP + CoA + Myristic acid -> PPi + AMP + H+ + Myristoyl-CoA  (cytosol)
   Genes: AL483_RS11930

Valine, leucine, and isoleucine metabolism
1. 3-Hydroxy-2-methylpropanoate:NAD+ oxidoreductase (rxn01480_c0), EC 1.1.1.31
   NAD + 3-Hydroxyisobutyrate <-> NADH + H+ + 3-Oxo-2-methylpropanoate  (cytosol)
   Genes: AL483_RS09555 and AL483_RS00575 and AL483_RS10575
2. 3-isopropylmalate dehydrogenase (rxn13022_c0)
   NAD + 2-Isopropylmalate -> NADH + CO2 + 4MOP  (cytosol)

Central Metabolism
1. 2-oxoglutarate synthase (rev) (rxn05939_c0), EC 1.2.7.3
   CO2 + H+ + Succinyl-CoA + Reducedferredoxin <-> CoA + 2-Oxoglutarate + Oxidizedferredoxin  (cytosol)
   Genes: AL483_RS05285 or AL483_RS05280

Carbon fixation pathways in prokaryotes
1. Succinate:(acceptor) oxidoreductase (rxn00288_c0), EC 1.3.99.1
   Fumarate + FADH2 -> FAD + Succinate + H+  (cytosol)
   Genes: AL483_RS06125 and AL483_RS06130 and AL483_RS06120

superpathway of cytosolic glycolysis (plants), pyruvate dehydrogenase and TCA cycle
1. 2-Oxoglutarate dehydrogenase complex (rxn08094_c0), EC 1.2.1.M9, 1.2.4.2, 1.8.1.4
   NAD + CoA + 2-Oxoglutarate <-> NADH + CO2 + Succinyl-CoA  (cytosol)
   Genes: AL483_RS04645 or AL483_RS04650

Lipopolysaccharide Biosynthesis / Recycling
1. glucosyltransferase III (LPS core synthesis) (rxn08620_c0)
   UDP-glucose + glucosyl-galactosyl-glucosyl-inner core oligosaccharide lipid A <-> UDP + glucosyl-glucosyl-galactosyl-glucosyl-inner core oligosaccharide lipid A  (cytosol)
   Genes: AL483_RS01315

Channel-type facilitator
1. potassium transport out via proton antiport (rxn05596_c0), EC 2.A.37.-.-
   H+ [extracellular space] + K+ [cytosol] <-> H+ [cytosol] + K+ [extracellular space]
   Genes: AL483_RS07530 or AL483_RS06855 or AL483_RS06390

Styrene degradation
1. AMID5 (rxn03839_c0), EC 3.5.1.4
   H2O + Acrylamide -> NH3 + Acrylate  (cytosol)
   Genes: AL483_RS02180

Nucleotide Metabolism
1. adenylate kinase (Inorganic triphosphate) (rxn10052_c0)
   AMP + Triphosphate <-> ADP + PPi  (cytosol)
   Genes: AL483_RS01250

arsenic detoxification (mammals)
1. arsenite transporter via uniport (rxn05507_c0)
   Arsenite [cytosol] <-> Arsenite [extracellular space]
   Genes: AL483_RS10175 and AL483_RS06585

superpathway of histidine, purine, and pyrimidine biosynthesis
1. (S)-dihydroorotate:quinone oxidoreductase (rxn08335_c0), EC 1.3.3.1, 1.3.5.2
   S-Dihydroorotate + Ubiquinone-8 -> Orotate + Ubiquinol-8  (cytosol)
   Genes: AL483_RS05870 and AL483_RS05875

Transport, Outer Membrane Porin
1. Potassium uptake (rxn05206_c0), EC 1.A.1.-.-
   K+ [extracellular space] <-> K+ [cytosol]
   Genes: AL483_RS09780

Tryptophan metabolism
1. Indole-3-acetamide amidohydrolase (rxn02222_c0), EC 3.5.1.4
   H2O + Indole-3-acetamide -> NH3 + Indoleacetate  (cytosol)
   Genes: AL483_RS02180

sedoheptulose bisphosphate bypass
1. ATP:Sedoheptulose 7-phosphate 1-phosphotransferase (rxn01343_c0), EC 2.7.1.11
   ATP + Sedoheptulose7-phosphate <-> ADP + H+ + Sedoheptulose 1,7-bisphosphate  (cytosol)
   Genes: AL483_RS03430

pyruvate fermentation to ethanol II
1. pyruvate carboxy-lyase (acetaldehyde-forming) (rxn00168_c0), EC 4.1.1.1
   Pyruvate + H+ <-> CO2 + Acetaldehyde  (cytosol)
   Genes: AL483_RS11490

pentose phosphate pathway (oxidative branch) I
1. D-glucose-6-phosphate:NADP+ 1-oxidoreductase (rxn00604_c0), EC 1.1.1.363, 1.1.1.49
   NADP + D-glucose-6-phosphate <-> NADPH + H+ + 6-phospho-D-glucono-1-5-lactone  (cytosol)
   Genes: AL483_RS04280

Fatty acid activation
1. fatty-acid--CoA ligase (octadecenoate) (rxn09448_c0)
   ATP + CoA + octadecenoate -> PPi + AMP + Octadecenoyl-CoA  (cytosol)
   Genes: AL483_RS11930

Benzoate degradation
1. 4-oxalocrotonate tautomerase (rxn02788_c0), EC 5.3.2.-, 5.3.2.6
   2-Hydroxymuconate -> 4-Oxalocrotonate  (cytosol)
   Genes: AL483_RS04895

L-lysine biosynthesis I
1. L-Aspartate-4-semialdehyde hydro-lyase (adding pyruvate and cyclizing) (rxn01644_c0), EC 4.2.1.52
   Pyruvate + L-Aspartate4-semialdehyde -> 2 H2O + H+ + Dihydrodipicolinate  (cytosol)

Toluene degradation
1. 4-Hydroxybenzaldehyde:NADP+ oxidoreductase (rxn00958_c0), EC 1.2.1.7
   H2O + NADP + p-Hydroxybenzaldehyde -> NADPH + 2 H+ + 4-Hydroxybenzoate  (cytosol)

trehalose biosynthesis I
1. UDPglucose:D-glucose-6-phosphate 1-alpha-D-glucosyltransferase (rxn00605_c0), EC 2.4.1.15
   UDP + Trehalose 6-phosphate -> UDP-glucose + D-glucose-6-phosphate  (cytosol)

Fatty acid synthesis
1. b-ketoacyl synthetase (n-C18:1) (rxn10030_c0)
   15 NADPH + Acetyl-CoA + 22 H+ + 8 Malonyl-CoA -> 7 H2O + 15 NADP + 9 CoA + 8 CO2 + octadecenoate  (cytosol)